Drug metabolism - cytochrome P450 in Fructilactobacillus sanfranciscensis
Subsystem of Lactobacillus sanfranciscensis DSM 20451 (Tjmoutinho/Lactobacillus), a genome-scale metabolic model of Fructilactobacillus sanfranciscensis. It holds 3 reactions and 2 genes.
The model file names no subsystems; reactions are grouped by the subsystem or pathway that their identifiers have in BiGG, VMH, KEGG or MetaCyc, so a group may be only a fragment of its pathway.

- NAD + 4-Hydroxy-5-phenyltetrahydro-1,3-oxazin-2-one ⇌ NADH + H+ + 5-Phenyl-1,3-oxazinane-2,4-dione in the cytosol. 4-hydroxy-5-phenyltetrahydro-1,3-oxazin-2-one:NAD+ oxidoreductase (EC 1.1.1.1), encoded by 1423800_._3_._peg_._366 or 1423800_._3_._peg_._392.
- NADH + H+ + Aldophosphamide ⇌ NAD + Alcophosphamide in the cytosol. alcophosphamide:NAD+ oxidoreductase (EC 1.1.1.1), encoded by 1423800_._3_._peg_._366 or 1423800_._3_._peg_._392.
- NAD + 2-Phenyl-1,3-propanediol monocarbamate ⇌ NADH + H+ + 3-Carbamoyl-2-phenylpropionaldehyde in the cytosol. 2-phenyl-1,3-propanediol monocarbamate:NAD+ oxidoreductase (EC 1.1.1.1), encoded by 1423800_._3_._peg_._366 or 1423800_._3_._peg_._392.